Cardiolipin Biosynthesis CL(18:0/20:4(5Z,8Z,11Z,14Z)/20:4(5Z,8Z,11Z,14Z)/14:0) (SMP0335427)

Organism: Mus musculus
Category: Metabolite Pathway / Metabolic

Summary:
Cardiolipin (CL) is an important component of the inner mitochondrial membrane where it constitutes about 20% of the total lipid composition. It is essential for the optimal function of numerous enzymes that are involved in mitochondrial energy metabolism (Wikipedia). Cardiolipin biosynthesis occurs mainly in the mitochondria, but there also exists an alternative synthesis route for CDP-diacylglycerol that takes place in the endoplasmic reticulum. This second route may supplement this pathway. All membrane-localized enzymes are coloured dark green in the image. First, dihydroxyacetone phosphate (or glycerone phosphate) from glycolysis is used by the cytosolic enzyme glycerol-3-phosphate dehydrogenase [NAD(+)] to synthesize sn-glycerol 3-phosphate. Second, the mitochondrial outer membrane enzyme glycerol-3-phosphate acyltransferase esterifies an acyl-group to the sn-1 position of sn-glycerol 3-phosphate to form 1-acyl-sn-glycerol 3-phosphate (lysophosphatidic acid or LPA). Third, the enzyme 1-acyl-sn-glycerol-3-phosphate acyltransferase converts LPA into phosphatidic acid (PA or 1,2-diacyl-sn-glycerol 3-phosphate) by esterifying an acyl-group to the sn-2 position of the glycerol backbone. PA is then transferred to the inner mitochondrial membrane to continue cardiolipin synthesis. Fourth, magnesium-dependent phosphatidate cytidylyltransferase catalyzes the conversion of PA into CDP-diacylglycerol. Fifth, CDP-diacylglycerol--glycerol-3-phosphate 3-phosphatidyltransferase synthesizes phosphatidylglycerophosphate (PGP). Sixth, phosphatidylglycerophosphatase and protein-tyrosine phosphatase dephosphorylates PGP to form phosphatidylglycerol (PG). Last, cardiolipin synthase catalyzes the synthesis of cardiolipin by transferring a phosphatidyl group from a second CDP-diacylglycerol to PG. It requires a divalent metal cation cofactor.

Reactions among these elements:
1. Dihydroxyacetone phosphate + NADH => Glycerol 3-phosphate + NAD; catalyst: Glycerol-3-phosphate dehydrogenase [NAD(+)], cytoplasmic (Gpd1)
2. LysoPA(18:0/0:0) + Arachidonyl-CoA => PA(18:0/20:4(5Z,8Z,11Z,14Z)) + Coenzyme A; catalyst: 1-Acyl-sn-glycerol-3-phosphate acyltransferase epsilon (Agpat5)
3. Cytidine triphosphate + PA(18:0/20:4(5Z,8Z,11Z,14Z)) => Pyrophosphate + CDP-DG(18:0/20:4(5Z,8Z,11Z,14Z)); catalyst: Phosphatidate cytidylyltransferase 2 (Cds2)
4. CDP-DG(18:0/20:4(5Z,8Z,11Z,14Z)) + Glycerol 3-phosphate => PGP(18:0/20:4(5Z,8Z,11Z,14Z)) + Cytidine monophosphate; catalyst: CDP-diacylglycerol--glycerol-3-phosphate 3-phosphatidyltransferase, mitochondrial (Pgs1)

Proteins:
Glycerol-3-phosphate dehydrogenase [NAD(+)], cytoplasmic (Gpd1, P13707); Glycerol-3-phosphate dehydrogenase [NAD(+)], cytoplasmic (Gpd1, Q5DTS5); 1-Acyl-sn-glycerol-3-phosphate acyltransferase epsilon (Agpat5, Q9D1E8); 1-acyl-sn-glycerol-3-phosphate acyltransferase epsilon (Agpat5, Q8CGN6); Phosphatidate cytidylyltransferase 2 (Cds2, Q99L43); Phosphatidate cytidylyltransferase 2 (Cds2, Q6NSU1); CDP-diacylglycerol--glycerol-3-phosphate 3-phosphatidyltransferase, mitochondrial (Pgs1, Q8BHF7); CDP-diacylglycerol--glycerol-3-phosphate 3-phosphatidyltransferase, mitochondrial (Pgs1, Q8R4R7); Phosphatidylglycerophosphatase and protein-tyrosine phosphatase 1 (Ptpmt1, Q66GT5); Phosphatidylglycerophosphatase and protein-tyrosine phosphatase 1 (Ptpmt1, Q9D622); Glycerol-3-phosphate acyltransferase; Cardiolipin synthase

Genes in the diagram:
Gpam, Crls1

Metabolites:
Arachidonyl-CoA; CDP-DG(18:0/20:4(5Z,8Z,11Z,14Z)); Coenzyme A; Cytidine monophosphate; Cytidine triphosphate; Dihydroxyacetone phosphate; Glycerol 3-phosphate; Heptadecanoyl-CoA; Hydrogen Ion; LysoPA(18:0/0:0); NAD; NADH; PA(18:0/20:4(5Z,8Z,11Z,14Z)); PG(16:0/16:0); PGP(18:0/20:4(5Z,8Z,11Z,14Z)); Phosphate; Pyrophosphate; Water

References:
PMID 3027100, PMID 3755721, PMID 3015943, PMID 1721057, PMID 16682971, PMID 16141072